Aminoacyl-tRNA biosynthesis in an organism or community that the file does not name
Subsystem of Model Exported from COBRA Toolbox (emilpaulitz/PCM), a genome-scale metabolic model of an organism or community that the file does not name. It holds 31 reactions and 15 genes.

1. L-tyrosine:tRNA(Tyr) ligase (AMP-forming) (R02918), EC 6.1.1.1
   Adenosine 5-triphosphate + L-Tyrosine + tRNA(Tyr) + 0.3495 prot_Q9M876 => Adenosine 5-monophosphate + Diphosphate, Pyrophosphate + L-Tyrosyl-tRNA(Tyr)  (chloroplast)
   Genes: At3g02660
   KEGG R02918; MetaNetX MNXR146616
   Note: Imported from aragem model, gpr from Uniprot

2. L-Cysteine:tRNA(Cys) ligase (AMP-forming) (reversible) (R03650_REV), EC 6.1.1.16
   Adenosine 5-monophosphate + Diphosphate, Pyrophosphate + L-Cysteinyl-tRNA(Cys) + 0.125027 prot_F4IPY2 => Adenosine 5-triphosphate + Cysteine + tRNA(Cys)  (chloroplast)
   Genes: At2g31170
   KEGG R03650; MetaNetX MNXR153295

3. L-alanine:tRNA(Ala) ligase (AMP-forming) (R03038), EC 6.1.1.7
   Adenosine 5-triphosphate + L-Alanine + tRNA(Ala) + 24.9606 prot_Q9FFC7 => Adenosine 5-monophosphate + Diphosphate, Pyrophosphate + L-Alanyl-tRNA  (chloroplast)
   Genes: At5g22800
   KEGG R03038; MetaNetX MNXR147980
   Note: Imported from aragem model, gpr from Uniprot

4. L-glutamine:tRNA(Gln) ligase (AMP-forming) (reversible) (R03652_REV), EC 6.1.1.18
   Adenosine 5-monophosphate + Diphosphate, Pyrophosphate + Glutaminyl-tRNA + 0.44804 prot_standard => Adenosine 5-triphosphate + Glutamine + tRNA(Gln)  (chloroplast)
   KEGG R03652; MetaNetX MNXR145061

5. L-arginine:tRNA(Arg) ligase (AMP-forming) (R03646), EC 6.1.1.19
   Adenosine 5-triphosphate + L-Arginine + tRNA(Arg) + 1.12332 prot_O23247 => Adenosine 5-monophosphate + Diphosphate, Pyrophosphate + L-Arginyl-tRNA(Arg)  (chloroplast)
   Genes: At4g26300
   KEGG R03646; MetaNetX MNXR153018
   Note: Imported from aragem model, gpr from Uniprot

6. L-histidine:tRNA(His) ligase (AMP-forming) (reversible) (R03655_REV), EC 6.1.1.21
   Adenosine 5-monophosphate + Diphosphate, Pyrophosphate + L-Histidyl-tRNA(His) + 0.44804 prot_standard => Adenosine 5-triphosphate + L-Histidine + tRNA(His)  (chloroplast)
   KEGG R03655; MetaNetX MNXR145211

7. L-asparagine:tRNA(Asn) ligase (AMP-forming) (R03648), EC 6.1.1.22
   Adenosine 5-triphosphate + L-Asparagine + tRNA(Asn) + 4.21283 prot_O48593 => Adenosine 5-monophosphate + Diphosphate, Pyrophosphate + L-Asparaginyl-tRNA(Asn)  (chloroplast)
   Genes: At4g17300
   KEGG R03648; MetaNetX MNXR153028
   Note: Imported from aragem model, gpr from Uniprot

8. L-Isoleucine:tRNA(Ile) ligase (AMP-forming) (reversible) (R03656_REV), EC 6.1.1.5
   Adenosine 5-monophosphate + Diphosphate, Pyrophosphate + L-Isoleucyl-tRNA(Ile) + 0.328547 prot_Q8RXK8 => Adenosine 5-triphosphate + L-Isoleucine + tRNA(Ile)  (chloroplast)
   Genes: At5g49030
   KEGG R03656; MetaNetX MNXR145293

9. L-Cysteine:tRNA(Cys) ligase (AMP-forming) (R03650), EC 6.1.1.16
   Adenosine 5-triphosphate + Cysteine + tRNA(Cys) + 0.125027 prot_F4IPY2 => Adenosine 5-monophosphate + Diphosphate, Pyrophosphate + L-Cysteinyl-tRNA(Cys)  (chloroplast)
   Genes: At2g31170
   KEGG R03650; MetaNetX MNXR153295

10. L-leucine:tRNA(Leu) ligase (AMP-forming) (reversible) (R03657_REV), EC 6.1.1.4
   Adenosine 5-monophosphate + Diphosphate, Pyrophosphate + L-Leucyl-tRNA + 0.44804 prot_standard => Adenosine 5-triphosphate + L-Leucine + tRNA(Leu)  (chloroplast)
   KEGG R03657; MetaNetX MNXR145430

11. L-glutamate:tRNA(Gln) ligase (AMP-forming) (R03651), EC 6.1.1.24
   Adenosine 5-triphosphate + Glutamate + tRNA(Gln) + 0.44804 prot_standard => Adenosine 5-monophosphate + Diphosphate, Pyrophosphate + L-Glutamyl-tRNA(Gln)  (chloroplast)
   KEGG R03651; MetaNetX MNXR145085
   Note: Evidence and GPR from Uniprot or BRENDA

12. L-Methionine:tRNAMet ligase (AMP-forming) (reversible) (R03659_REV), EC 6.1.1.10
   Adenosine 5-monophosphate + Diphosphate, Pyrophosphate + L-Methionyl-tRNA + 3.16493 prot_Q9M2T9 => Adenosine 5-triphosphate + L-Methionine + tRNA(Met)  (chloroplast)
   Genes: At3g55400
   KEGG R03659; MetaNetX MNXR145598

13. L-glutamine:tRNA(Gln) ligase (AMP-forming) (R03652), EC 6.1.1.18
   Adenosine 5-triphosphate + Glutamine + tRNA(Gln) + 0.44804 prot_standard => Adenosine 5-monophosphate + Diphosphate, Pyrophosphate + Glutaminyl-tRNA  (chloroplast)
   KEGG R03652; MetaNetX MNXR145061

14. L-phenylalanine:tRNA(Ala) ligase (AMP-forming) (reversible) (R03660_REV), EC 6.1.1.20
   Adenosine 5-monophosphate + Diphosphate, Pyrophosphate + L-Phenylalanyl-tRNA(Phe) + 0.44804 prot_standard => Adenosine 5-triphosphate + tRNA(Phe) + Phenylalanine  (chloroplast)
   KEGG R03660; MetaNetX MNXR145999

15. glycine:tRNA(Gly) ligase (AMP-forming) (R03654), EC 6.1.1.14
   Adenosine 5-triphosphate + Glycine + tRNA(Gly) + 2.09247 prot_Q8L785 => Adenosine 5-monophosphate + Diphosphate, Pyrophosphate + Glycyl-tRNA(Gly)  (chloroplast)
   Genes: At3g48110
   KEGG R03654; MetaNetX MNXR145097
   Note: Imported from aragem model, gpr from Uniprot

16. L-threonine:tRNA(Thr) ligase (AMP-forming) (reversible) (R03663_REV), EC 6.1.1.3
   Adenosine 5-monophosphate + Diphosphate, Pyrophosphate + L-Threonyl-tRNA(Thr) + 0.44804 prot_standard => Adenosine 5-triphosphate + L-Threonine + tRNA(Thr)  (chloroplast)
   KEGG R03663; MetaNetX MNXR146546

17. L-histidine:tRNA(His) ligase (AMP-forming) (R03655), EC 6.1.1.21
   Adenosine 5-triphosphate + L-Histidine + tRNA(His) + 0.44804 prot_standard => Adenosine 5-monophosphate + Diphosphate, Pyrophosphate + L-Histidyl-tRNA(His)  (chloroplast)
   KEGG R03655; MetaNetX MNXR145211

18. L-Tryptophan -tRNA(Trp) ligase (AMP-forming) (reversible) (R03664_REV), EC 6.1.1.2
   Adenosine 5-monophosphate + Diphosphate, Pyrophosphate + L-Tryptophanyl-tRNA(Trp) + 0.513605 prot_Q8RXE9 => Adenosine 5-triphosphate + L-Tryptophan + tRNA(Trp)  (chloroplast)
   Genes: At2g25840
   KEGG R03664; MetaNetX MNXR146602

19. L-Isoleucine:tRNA(Ile) ligase (AMP-forming) (R03656), EC 6.1.1.5
   Adenosine 5-triphosphate + L-Isoleucine + tRNA(Ile) + 1.89827 prot_Q8RXK8 => Adenosine 5-monophosphate + Diphosphate, Pyrophosphate + L-Isoleucyl-tRNA(Ile)  (chloroplast)
   Genes: At5g49030
   KEGG R03656; MetaNetX MNXR145293

20. L-Valine:tRNAVal ligase (AMP-forming) (reversible) (R03665_REV), EC 6.1.1.9
   Adenosine 5-monophosphate + Diphosphate, Pyrophosphate + L-Valyl-tRNA(Val) + 0.602554 prot_F4KE63 => Adenosine 5-triphosphate + L-Valine + tRNA(Val)  (chloroplast)
   Genes: At5g16715
   KEGG R03665; MetaNetX MNXR146737

21. L-leucine:tRNA(Leu) ligase (AMP-forming) (R03657), EC 6.1.1.4
   Adenosine 5-triphosphate + L-Leucine + tRNA(Leu) + 0.44804 prot_standard => Adenosine 5-monophosphate + Diphosphate, Pyrophosphate + L-Leucyl-tRNA  (chloroplast)
   KEGG R03657; MetaNetX MNXR145430

22. L-lysine:tRNALys ligase (AMP-forming) (R03658), EC 6.1.1.6
   Adenosine 5-triphosphate + tRNA(Lys) + Lysine + 0.0849522 prot_Q9LJE2 => Adenosine 5-monophosphate + Diphosphate, Pyrophosphate + L-Lysyl-tRNA  (chloroplast)
   Genes: At3g13490
   KEGG R03658; MetaNetX MNXR145483
   Note: Imported from aragem model, gpr from Uniprot

23. L-Methionine:tRNAMet ligase (AMP-forming) (R03659), EC 6.1.1.10
   Adenosine 5-triphosphate + L-Methionine + tRNA(Met) + 0.769711 prot_Q9M2T9 => Adenosine 5-monophosphate + Diphosphate, Pyrophosphate + L-Methionyl-tRNA  (chloroplast)
   Genes: At3g55400
   KEGG R03659; MetaNetX MNXR145598

24. L-phenylalanine:tRNA(Ala) ligase (AMP-forming) (R03660), EC 6.1.1.20
   Adenosine 5-triphosphate + tRNA(Phe) + Phenylalanine + 0.44804 prot_standard => Adenosine 5-monophosphate + Diphosphate, Pyrophosphate + L-Phenylalanyl-tRNA(Phe)  (chloroplast)
   KEGG R03660; MetaNetX MNXR145999

25. L-proline:tRNA(Pro) ligase (AMP-forming) (R03661), EC 6.1.1.15
   Adenosine 5-triphosphate + L-Proline + tRNA(Pro) + 0.0803532 prot_Q9FYR6 => Adenosine 5-monophosphate + Diphosphate, Pyrophosphate + L-Prolyl-tRNA(Pro)  (chloroplast)
   Genes: At5g52520
   KEGG R03661; MetaNetX MNXR146135
   Note: Imported from aragem model, gpr from Uniprot

26. L-serine:tRNA(Ser) ligase (AMP-forming) (R03662), EC 6.1.1.11
   Adenosine 5-triphosphate + tRNA(Ser) + Serine + 2.30886 prot_Q8RWT8 => Adenosine 5-monophosphate + Diphosphate, Pyrophosphate + L-Seryl-tRNA(Ser)  (chloroplast)
   Genes: At1g11870
   KEGG R03662; MetaNetX MNXR146417
   Note: Imported from aragem model, gpr from Uniprot

27. L-threonine:tRNA(Thr) ligase (AMP-forming) (R03663), EC 6.1.1.3
   Adenosine 5-triphosphate + L-Threonine + tRNA(Thr) + 0.44804 prot_standard => Adenosine 5-monophosphate + Diphosphate, Pyrophosphate + L-Threonyl-tRNA(Thr)  (chloroplast)
   KEGG R03663; MetaNetX MNXR146546

28. L-Tryptophan -tRNA(Trp) ligase (AMP-forming) (R03664), EC 6.1.1.2
   Adenosine 5-triphosphate + L-Tryptophan + tRNA(Trp) + 0.513605 prot_Q8RXE9 => Adenosine 5-monophosphate + Diphosphate, Pyrophosphate + L-Tryptophanyl-tRNA(Trp)  (chloroplast)
   Genes: At2g25840
   KEGG R03664; MetaNetX MNXR146602

29. L-Valine:tRNAVal ligase (AMP-forming) (R03665), EC 6.1.1.9
   Adenosine 5-triphosphate + L-Valine + tRNA(Val) + 2.21081 prot_F4KE63 => Adenosine 5-monophosphate + Diphosphate, Pyrophosphate + L-Valyl-tRNA(Val)  (chloroplast)
   Genes: At5g16715
   KEGG R03665; MetaNetX MNXR146737

30. Glu-tRNA(Gln):L-glutamine amido-ligase (ADP-forming) (R03905), EC 6.3.5.7
   H2O, water + Adenosine 5-triphosphate + Glutamine + L-Glutamyl-tRNA(Gln) + 1.34607 prot_Q9LI77 => Adenosine 5-diphosphate + Orthophosphate + Glutamate + H+, proton + Glutaminyl-tRNA  (chloroplast)
   Genes: At3g25660
   KEGG R03905; MetaNetX MNXR145056
   Note: Evidence and GPR from Uniprot or BRENDA

31. L-aspartate:tRNA(Asp) ligase (AMP-forming) (R05577), EC 6.1.1.12, 6.1.1.23
   Adenosine 5-triphosphate + Aspartate + tRNA(Asp) + 1.14995 prot_F4JJT9 => Adenosine 5-monophosphate + Diphosphate, Pyrophosphate + L-Aspartyl-tRNA(Asp)  (chloroplast)
   Genes: At4g33760
   KEGG R05577; MetaNetX MNXR153040
   Note: Imported from aragem model, gpr from Uniprot

Genes: At3g02660, At5g22800, At4g26300, At4g17300, At2g31170, At3g48110, At5g49030, At3g13490, At3g55400, At5g52520, At1g11870, At2g25840, At5g16715, At3g25660, At4g33760